A KEGG organism pathway
Organism: Acidovorax sp. KKS102 (Prokaryotes > Bacteria > Betaproteobacteria > Acidovorax)
Projected from a reference pathway through KEGG orthologs, so not all of it need apply to this organism.

[Reaction sequence 1 (genes listed for only part of it)]
1) Propanoyl-CoA => (S)-Methylmalonyl-CoA. ATP + Propanoyl-CoA + HCO3- <=> ADP + Orthophosphate + (S)-Methylmalonyl-CoA (R01859, EC 6.4.1.3). Catalysed by propionyl-CoA carboxylase alpha subunit: C380_12080; propionyl-CoA carboxylase beta subunit: C380_12085.
2) (S)-Methylmalonyl-CoA <=> (R)-Methylmalonyl-CoA. Reaction R02765. No gene is listed for this step.
3) (R)-Methylmalonyl-CoA <=> Succinyl-CoA (R00833, EC 5.4.99.2). Catalysed by methylmalonyl-CoA mutase: C380_12095.

[Further reactions]
Propanoyl-CoA <=> Propenoyl-CoA. Electron-transferring flavoprotein + Propanoyl-CoA <=> Reduced electron-transferring flavoprotein + Propenoyl-CoA (R04432, EC 1.3.8.1). Catalysed by butyryl-CoA dehydrogenase: C380_20645.
Propenoyl-CoA <=> 3-Hydroxypropionyl-CoA. 3-Hydroxypropionyl-CoA <=> Propenoyl-CoA + H2O (R03045, EC 4.2.1.17). Catalysed by enoyl-CoA hydratase: C380_19765; 3-hydroxyacyl-CoA dehydrogenase / enoyl-CoA hydratase / 3-hydroxybutyryl-CoA epimerase: C380_03360.
3-Oxopropanoate => Acetyl-CoA. 3-Oxopropanoate + CoA + NAD+ <=> Acetyl-CoA + CO2 + NADH + H+ (R00705, EC 1.2.1.18, 1.2.1.27). Catalysed by malonate-semialdehyde dehydrogenase (acetylating) / methylmalonate-semialdehyde dehydrogenase: C380_23645, C380_12565.
3-Oxopropanoate => Acetyl-CoA. 3-Oxopropanoate + CoA + NADP+ <=> Acetyl-CoA + CO2 + NADPH + H+ (R00706, EC 1.2.1.18). Catalysed by malonate-semialdehyde dehydrogenase (acetylating) / methylmalonate-semialdehyde dehydrogenase: C380_23645, C380_12565.
Oxaloacetate + Propanoyl-CoA <=> 2-Methylcitrate. 2-Methylcitrate + CoA <=> Propanoyl-CoA + Oxaloacetate + H2O (R00931, EC 2.3.3.5). Catalysed by 2-methylcitrate synthase: C380_12370.
2-Methylcitrate => 2-Methyl-trans-aconitate. 2-Methylcitrate <=> 2-Methyl-trans-aconitate + H2O (R11263, EC 4.2.1.117). Catalysed by 2-methylcitrate dehydratase (2-methyl-trans-aconitate forming): C380_12375.
2-Methyl-trans-aconitate <=> (Z)-But-2-ene-1,2,3-tricarboxylate (R11264, EC 5.3.3.-). Catalysed by 2-methylaconitate isomerase: C380_12380.
(Z)-But-2-ene-1,2,3-tricarboxylate <=> (2S,3R)-3-Hydroxybutane-1,2,3-tricarboxylate. (2S,3R)-3-Hydroxybutane-1,2,3-tricarboxylate <=> (Z)-But-2-ene-1,2,3-tricarboxylate + H2O (R04425, EC 4.2.1.99). Catalysed by aconitate hydratase 2 / 2-methylisocitrate dehydratase: C380_16895.
Propanoyl-CoA <=> Propionyladenylate. Propionyladenylate + CoA <=> AMP + Propanoyl-CoA (R00926, EC 6.2.1.1, 6.2.1.17). Catalysed by acetyl-CoA synthetase: C380_15660; propionyl-CoA synthetase: prpE (C380_11645).
Propionyladenylate <=> Propanoate. ATP + Propanoate <=> Diphosphate + Propionyladenylate (R01354, EC 6.2.1.1, 6.2.1.17). Catalysed by acetyl-CoA synthetase: C380_15660; propionyl-CoA synthetase: prpE.
Enzyme N6-(dihydrolipoyl)lysine => Enzyme N6-(lipoyl)lysine. Enzyme N6-(dihydrolipoyl)lysine + NAD+ <=> Enzyme N6-(lipoyl)lysine + NADH + H+ (R07618, EC 1.8.1.4). Catalysed by dihydrolipoyl dehydrogenase: C380_11420, C380_10915, C380_11245.
Propanoate <=> Propanoyl-CoA. Acetyl-CoA + Propanoate <=> Acetate + Propanoyl-CoA (R00928, EC 2.8.3.1). Catalysed by propionate CoA-transferase: C380_22340.
Propenoyl-CoA => Propanoyl-CoA. Propanoyl-CoA + NADP+ <=> Propenoyl-CoA + NADPH + H+ (R00919, EC 1.3.1.-). Catalysed by acrylyl-CoA reductase (NADPH): C380_08310.
3-Oxopropanoate <=> beta-Alanine. L-Alanine + 3-Oxopropanoate <=> Pyruvate + beta-Alanine (R00907, EC 2.6.1.18). Catalysed by beta-alanine--pyruvate transaminase: C380_23635.
Acetyl-CoA => Malonyl-CoA. ATP + Acetyl-CoA + HCO3- <=> ADP + Orthophosphate + Malonyl-CoA (R00742, EC 6.4.1.2). Catalysed by acetyl-CoA carboxylase, biotin carboxylase subunit: C380_19865; acetyl-CoA carboxylase carboxyl transferase subunit alpha: C380_16460; acetyl-CoA carboxylase carboxyl transferase subunit beta: C380_07415; acetyl-CoA carboxylase biotin carboxyl carrier protein: C380_19870.
Malonyl-CoA => Acetyl-CoA. Malonyl-CoA <=> Acetyl-CoA + CO2 (R00233, EC 4.1.1.9). Catalysed by malonyl-CoA decarboxylase: C380_15610.
(S)-Methylmalonate semialdehyde => Propanoyl-CoA. (S)-Methylmalonate semialdehyde + CoA + NAD+ <=> Propanoyl-CoA + CO2 + NADH + H+ (R00935, EC 1.2.1.27). Catalysed by malonate-semialdehyde dehydrogenase (acetylating) / methylmalonate-semialdehyde dehydrogenase: C380_23645, C380_12565.
Succinate <=> Succinyl-CoA. ATP + Succinate + CoA <=> ADP + Orthophosphate + Succinyl-CoA (R00405, EC 6.2.1.5). Catalysed by succinyl-CoA synthetase alpha subunit: C380_23300; succinyl-CoA synthetase beta subunit: sucC (C380_23305).
Methylglyoxal => Hydroxyacetone. Methylglyoxal + NADPH + H+ <=> Hydroxyacetone + NADP+ (R02528, EC 1.1.1.-). Catalysed by NADP-dependent alcohol dehydrogenase: C380_02435.
(S)-Lactate <=> Lactoyl-CoA. Lactoyl-CoA + Propanoate <=> (S)-Lactate + Propanoyl-CoA (R01449, EC 2.8.3.1). Catalysed by propionate CoA-transferase: C380_22340.

[Compounds on the reference map, across all species]
Acetyl-CoA; Succinate; Thiamin diphosphate; Malonyl-CoA; Succinyl-CoA; beta-Alanine; Propanoyl-CoA; 2-Oxobutanoate; Glycerone phosphate; Propanoate; (S)-Lactate; 3-Oxopropanoate; (S)-Lactaldehyde; Propanal; Acrylic acid; Methylglyoxal; Propane-1,2-diol; (S)-Methylmalonyl-CoA; Propynoate; Lactoyl-CoA; Propenoyl-CoA; 3-Hydroxypropanoate; (R)-Methylmalonyl-CoA; Methylmalonate; 2-Methylcitrate; beta-Alanyl-CoA; Propanoyl phosphate; (Z)-But-2-ene-1,2,3-tricarboxylate; (2S,3R)-3-Hydroxybutane-1,2,3-tricarboxylate; Hydroxyacetone; 3-Hydroxypropionyl-CoA; Propane-1-ol; Propionyladenylate; 2-Hydroxybutanoic acid; 3-Oxopropionyl-CoA; (S)-Methylmalonate semialdehyde; Enzyme N6-(lipoyl)lysine; Enzyme N6-(dihydrolipoyl)lysine; 2-(alpha-Hydroxypropyl)thiamine diphosphate; Enzyme N6-(S-propyldihydrolipoyl)lysine; 2-Methyl-trans-aconitate

This pathway is Propanoate metabolism - Acidovorax sp. KKS102.
KEGG pathway ack00640
Class: Metabolism > Carbohydrate metabolism

[Modules complete in this genome]
Methylcitrate cycle (M00982)

[Related pathways]
Glycolysis / Gluconeogenesis; Citrate cycle (TCA cycle); Glycine, serine and threonine metabolism; Cysteine and methionine metabolism; Valine, leucine and isoleucine degradation; beta-Alanine metabolism; Pyruvate metabolism; C5-Branched dibasic acid metabolism; Pantothenate and CoA biosynthesis
